Glyoxylate and dicarboxylate metabolism in Escherichia coli O157 H7 str TW14359
Subsystem of AGORA2 Escherichia coli O157 H7 str TW14359, a genome-scale metabolic model of Escherichia coli O157 H7 str TW14359, version 2.01. It holds 13 reactions and 20 genes.

1. Formate Dehydrogenase, EC 1.2.1.2
   Formate + NAD+ → CO2 + NADH  (cytosol)
   Genes: ECSP_RS10150 or (ECSP_RS10140 or ECSP_RS10135) or ECSP_RS10145 or ECSP_RS10280 or ECSP_RS25740 or ECSP_RS25730 or ECSP_RS25735 or ECSP_RS25750

2. Glycolaldehyde dehydrogenase, EC 1.2.1.21
   glycolaldehyde + H2O + NAD+ ⇌ glycolate + 2 H+ + NADH  (cytosol)
   Genes: ECSP_RS09830

3. Glyoxylate synthase, reversible, EC 2.3.3.9
   CoA + H+ + L-malate ⇌ Acetyl-CoA + glyoxylate + H2O  (cytosol)
   Genes: 544404.4.5143_44.peg

4. glyoxalate carboligase, EC 4.1.1.47
   2 glyoxylate + H+ → 2-Hydroxy-3-oxopropanoate + CO2  (cytosol)
   Genes: ECSP_RS02935

5. hydroxypyruvate isomerase, EC 5.3.1.22
   3-hydroxypyruvate ⇌ 2-Hydroxy-3-oxopropanoate  (cytosol)
   Genes: ECSP_RS02940

6. tartronate semialdehyde reductase irreversible
   2-Hydroxy-3-oxopropanoate + H+ + NADH → D-glycerate + NAD+  (cytosol)
   Genes: ECSP_RS02945 or ECSP_RS21300

7. tartronate semialdehyde reductase, NADP, EC 1.1.1.60
   2-Hydroxy-3-oxopropanoate + H+ + NADPH ⇌ D-glycerate + NADP+  (cytosol)
   Genes: ECSP_RS02945 or ECSP_RS21300

8. lacaldehyde reductase (S-propane-1,2-diol forming), EC 1.1.1.77
   H+ + (S)-lactaldehyde + NADH ⇌ (S)-propane-1,2-diol + NAD+  (cytosol)
   Genes: ECSP_RS19480

9. Phosphoglycolate Phosphatase, EC 3.1.3.18
   2-phosphonatoglycolate(3-) + H2O → glycolate + phosphate  (cytosol)
   Genes: ECSP_RS22520

10. (R,R)-tartrate carboxy-lyase (D-glycerate-forming), irreversible
   H+ + L-tartrate → CO2 + D-glycerate  (cytosol)
   Genes: ECSP_RS12340 and ECSP_RS12340

11. L(+)-tartrate dehydratase, EC 4.2.1.32
   L-tartrate → H2O + Oxaloacetate  (cytosol)
   Genes: ECSP_RS21000 or ECSP_RS20995

12. tartrate dehydrogenase, EC 1.1.1.93
   NAD+ + L-tartrate ⇌ H+ + NADH + Oxaloglycolate  (cytosol)
   Genes: ECSP_RS12340 and ECSP_RS12340

13. meso-Tartaric acid:NAD+ oxidoreductase, EC 1.1.1.93
   NAD+ + meso-Tartrate ⇌ H+ + NADH + Oxaloglycolate  (cytosol)
   Genes: ECSP_RS12340 and ECSP_RS12340